One subsystem of AGORA2 Bacteroides sp 3 1 23, a genome-scale metabolic model of Bacteroides sp 3 1 23, version 2.01: 17 reactions and 10 genes.

- L-alanine + H+ + Pimeloyl-CoA ⇌ 8-Amino-7-oxononanoate + CO2 + CoA in the cytosol. 8-amino-7-oxononanoate synthase (EC 2.3.1.47), no gene assigned.
- 8-Amino-7-oxononanoate + S-Adenosyl-L-methionine ⇌ S-Adenosyl-4-methylthio-2-oxobutanoate + 7,8-Diaminononanoate in the cytosol. adenosylmethionine-8-amino-7-oxononanoate transaminase (EC 2.6.1.62), encoded by 457390.3.1323.peg.
- ATP + CO2 + 7,8-Diaminononanoate → ADP + Dethiobiotin + 3 H+ + phosphate in the cytosol. dethiobiotin synthase (EC 6.3.3.3), encoded by 457390.3.1327.peg.
- S-Adenosyl-L-methionine + Dethiobiotin + Sulfur → Biotin + 5-Deoxyadenosine + H+ + L-methionine in the cytosol. Biotin synthase (EC 2.8.1.6), encoded by 457390.3.1323.peg.
- L-alanine + H+ + Pimeloyl-ACP ⇌ 8-Amino-7-oxononanoate + acyl carrier protein + CO2 in the cytosol. 8-amino-7-oxononanoate synthase (pimeloyl-ACP) (EC 2.3.1.47), encoded by 457390.3.peg.1324 or 457390.3.peg.212.
- Biotinyl-5-AMP + Diphosphate → ATP + Biotin + H+ in the cytosol. biotin-[acetyl-CoA-carboxylase] ligase, irreversible (EC 6.2.1.11, 6.3.4.9, 6.3.4.10, 6.3.4.11, 6.3.4.15), encoded by 457390.3.peg.3288.
- Holocarboxylase (biotin covalent bound to Lys residue of apoC) + ATP + Bicarbonate → ADP + Carboxybiotin-carboxyl-carrier protein + H+ + phosphate in the cytosol. biotin-carboxyl-carrier-protein:carbon-dioxide ligase (ADP-forming), encoded by (457390.3.peg.1329 and 457390.3.peg.1330 and 457390.3.peg.3288) or (457390.3.peg.3288 and 457390.3.peg.3598 and 457390.3.peg.3599).
- S-Adenosyl-L-methionine + Malonyl-CoA → S-Adenosyl-L-homocysteine + Malonyl-CoA methyl ester in the cytosol. Malonyl-CoA methyltransferase BioC (EC 2.1.1.197), no gene assigned.
- H+ + Malonyl-[acyl-carrier protein] + Malonyl-CoA methyl ester → 3-ketoglutaryl-ACP methyl ester + CO2 + CoA in the cytosol. Malonyl-CoA condensation catalyzed by FabH, no gene assigned.
- 3-ketoglutaryl-ACP methyl ester + H+ + NADPH → 3-hydroxyglutaryl-ACP methyl ester + NADP+ in the cytosol. 3-ketoacyl-ACP-reductase (FabG), no gene assigned.
- 3-hydroxyglutaryl-ACP methyl ester → Enoylglutaryl-ACP methyl ester + H2O in the cytosol. 3-hydroxyacyl-ACP-dehydratase (FabZ), no gene assigned.
- Enoylglutaryl-ACP methyl ester + H+ + NADPH → Glutaryl-ACP methyl ester + NADP+ in the cytosol. Enoyl-ACP-reductase (FabI), no gene assigned.
- Glutaryl-ACP methyl ester + H+ + Malonyl-[acyl-carrier protein] → 3-ketopimeloyl-ACP methyl ester + acyl carrier protein + CO2 in the cytosol. Glutaryl-ACP condensation catalyzed by FabB or FabF, no gene assigned.
- 3-ketopimeloyl-ACP methyl ester + H+ + NADPH → 3-hydroxypimeloyl-ACP methyl ester + NADP+ in the cytosol. 3-ketoacyl-ACP-reductase (FabG), no gene assigned.
- 3-hydroxypimeloyl-ACP methyl ester → Enoylpimeloyl-ACP methyl ester + H2O in the cytosol. 3-hydroxyacyl-ACP-dehydratase (FabZ), no gene assigned.
- Enoylpimeloyl-ACP methyl ester + H+ + NADPH → NADP+ + Pimeloyl-ACP methyl ester in the cytosol. Enoyl-ACP-reductase (FabI), no gene assigned.
- H2O + Pimeloyl-ACP methyl ester → H+ + methanol + Pimeloyl-ACP in the cytosol. Cleavage of ester from pimeloyl-ACP methyl ester (BioH) (EC 3.1.1.85), encoded by 457390.3.1325_7.peg.

Subsystem: Biotin metabolism